Biosynthesis of cofactors - Brenneria rubrifaciens (part 1 of 2)
KEGG pathway brb01240
Organism: Brenneria rubrifaciens (Prokaryotes > Bacteria > Enterobacteria > Brenneria)
Genes are placed on KEGG's reference pathway by orthology. The organism may not use every step.
Class: Pathway map

[Heme biosynthesis, plants and bacteria, glutamate => heme (module M00121, complete in this genome)]
1. L-Glutamate => L-Glutamyl-tRNA(Glu). tRNA(Glu) + L-Glutamate + ATP <=> L-Glutamyl-tRNA(Glu) + Diphosphate + AMP (R05578, EC 6.1.1.17). Catalysed by glutamyl-tRNA synthetase: EH207_13120.
2. L-Glutamyl-tRNA(Glu) => (S)-4-Amino-5-oxopentanoate. L-Glutamyl-tRNA(Glu) + NADPH + H+ <=> (S)-4-Amino-5-oxopentanoate + tRNA(Glu) + NADP+ (R04109, EC 1.2.1.70). Catalysed by glutamyl-tRNA reductase: EH207_08710.
3. (S)-4-Amino-5-oxopentanoate => 5-Aminolevulinate. 5-Aminolevulinate <=> (S)-4-Amino-5-oxopentanoate (R02272, EC 5.4.3.8). Catalysed by glutamate-1-semialdehyde 2,1-aminomutase: hemL (EH207_13235).
4. 5-Aminolevulinate => Porphobilinogen. 2 5-Aminolevulinate <=> Porphobilinogen + 2 H2O (R00036, EC 4.2.1.24). Catalysed by porphobilinogen synthase: hemB (EH207_15175).
5. Porphobilinogen => Hydroxymethylbilane. 4 Porphobilinogen + H2O <=> Hydroxymethylbilane + 4 Ammonia (R00084, EC 2.5.1.61). Catalysed by hydroxymethylbilane synthase: EH207_16050.
6. Hydroxymethylbilane => Uroporphyrinogen III. Hydroxymethylbilane <=> Uroporphyrinogen III + H2O (R03165, EC 4.2.1.75). Catalysed by uroporphyrinogen-III synthase: EH207_16055.
7. Uroporphyrinogen III => Coproporphyrinogen III. Uroporphyrinogen III <=> Coproporphyrinogen III + 4 CO2 (R03197, EC 4.1.1.37). Catalysed by uroporphyrinogen decarboxylase: EH207_16420.
8. Coproporphyrinogen III => Protoporphyrinogen IX. Coproporphyrinogen III + Oxygen <=> Protoporphyrinogen IX + 2 CO2 + 2 H2O (R03220, EC 1.3.3.3). Catalysed by coproporphyrinogen III oxidase: EH207_03180. Alternatively: Coproporphyrinogen III + 2 S-Adenosyl-L-methionine <=> Protoporphyrinogen IX + 2 CO2 + 2 L-Methionine + 2 5'-Deoxyadenosine (R06895, EC 1.3.98.3). Catalysed by oxygen-independent coproporphyrinogen III oxidase: hemN (EH207_17615).
9. Protoporphyrinogen IX => Protoporphyrin. Protoporphyrinogen IX + 3 Quinone <=> Protoporphyrin + 3 Hydroquinone (R09489, EC 1.3.5.3). Catalysed by menaquinone-dependent protoporphyrinogen oxidase: EH207_15130.
10. Protoporphyrin => Heme. Protoporphyrin + Fe2+ <=> Heme + 2 H+ (R00310, EC 4.98.1.1). Catalysed by protoporphyrin/coproporphyrin ferrochelatase: EH207_04895.

[Cobalamin biosynthesis, cobyrinate a,c-diamide => cobalamin (module M00122, complete in this genome)]
1. Cob(II)yrinate a,c diamide => Adenosyl cobyrinate a,c diamide. 2 ATP + 2 Cob(II)yrinate a,c diamide + [Reduced NADPH---hemoprotein reductase] <=> 2 Triphosphate + 2 Adenosyl cobyrinate a,c diamide + [Oxidized NADPH---hemoprotein reductase] (R12184, EC 2.5.1.17). Catalysed by cob(I)alamin adenosyltransferase: cobO (EH207_08985).
2. Adenosyl cobyrinate a,c diamide => Adenosyl cobyrinate hexaamide. Adenosyl cobyrinate a,c diamide + 4 L-Glutamine + 4 ATP + 4 H2O <=> Adenosyl cobyrinate hexaamide + 4 L-Glutamate + 4 Orthophosphate + 4 ADP (R05225, EC 6.3.5.10). Catalysed by adenosylcobyric acid synthase: EH207_06525.
3. Adenosyl cobyrinate hexaamide => Adenosyl cobinamide. ATP + Adenosyl cobyrinate hexaamide + (R)-1-Aminopropan-2-ol <=> ADP + Orthophosphate + Adenosyl cobinamide (R07302, EC 6.3.1.10). Catalysed by adenosylcobinamide-phosphate synthase: EH207_06470.
4. Adenosyl cobinamide => Adenosyl cobinamide phosphate. Adenosyl cobinamide + ATP <=> Adenosyl cobinamide phosphate + ADP (R05221, EC 2.7.1.156). Catalysed by adenosylcobinamide kinase / adenosylcobinamide-phosphate guanylyltransferase: EH207_06530. Alternatively: Adenosyl cobinamide + GTP <=> Adenosyl cobinamide phosphate + GDP (R06558, EC 2.7.1.156). Catalysed by adenosylcobinamide kinase / adenosylcobinamide-phosphate guanylyltransferase: EH207_06530.
  Alternative to steps 3-4: Adenosyl cobyrinate hexaamide => Adenosyl cobinamide phosphate. Adenosyl cobyrinate hexaamide + D-1-Aminopropan-2-ol O-phosphate + ATP <=> Adenosyl cobinamide phosphate + ADP + Orthophosphate (R06529, EC 6.3.1.10). Catalysed by adenosylcobinamide-phosphate synthase: EH207_06470.
5. Adenosyl cobinamide phosphate => Adenosine-GDP-cobinamide. Adenosyl cobinamide phosphate + GTP <=> Adenosine-GDP-cobinamide + Diphosphate (R05222, EC 2.7.7.62). Catalysed by adenosylcobinamide kinase / adenosylcobinamide-phosphate guanylyltransferase: EH207_06530.
6. New starting compound: Dimethylbenzimidazole => N1-(5-Phospho-alpha-D-ribosyl)-5,6-dimethylbenzimidazole. Nicotinate D-ribonucleotide + Dimethylbenzimidazole <=> Nicotinate + N1-(5-Phospho-alpha-D-ribosyl)-5,6-dimethylbenzimidazole + H+ (R04148, EC 2.4.2.21). Catalysed by nicotinate-nucleotide--dimethylbenzimidazole phosphoribosyltransferase: cobT (EH207_06545).
7. N1-(5-Phospho-alpha-D-ribosyl)-5,6-dimethylbenzimidazole => alpha-Ribazole. N1-(5-Phospho-alpha-D-ribosyl)-5,6-dimethylbenzimidazole + H2O <=> alpha-Ribazole + Orthophosphate (R04594, EC 3.1.3.73). Catalysed by alpha-ribazole phosphatase: EH207_06540.
8. Adenosine-GDP-cobinamide + alpha-Ribazole => Cobamide coenzyme. Cobamide coenzyme + GMP <=> Adenosine-GDP-cobinamide + alpha-Ribazole (R05223, EC 2.7.8.26). Catalysed by adenosylcobinamide-GDP ribazoletransferase: EH207_06535.

[Pimeloyl-ACP biosynthesis, BioC-BioH pathway, malonyl-ACP => pimeloyl-ACP (module M00572, complete in this genome)]
1. Malonyl-[acyl-carrier protein] => Malonyl-[acp] methyl ester. S-Adenosyl-L-methionine + Malonyl-[acyl-carrier protein] <=> S-Adenosyl-L-homocysteine + Malonyl-[acp] methyl ester (R09543, EC 2.1.1.197). Catalysed by malonyl-CoA O-methyltransferase: bioC (EH207_10820).
2. Malonyl-[acp] methyl ester => 3-Ketoglutaryl-[acp] methyl ester. Malonyl-[acp] methyl ester + Malonyl-[acyl-carrier protein] <=> 3-Ketoglutaryl-[acp] methyl ester + CO2 + Acyl-carrier protein (R10115, EC 2.3.1.179, 2.3.1.41). Catalysed by 3-oxoacyl-[acyl-carrier-protein] synthase I: EH207_11985; 3-oxoacyl-[acyl-carrier-protein] synthase II: EH207_07220, EH207_07505.
3. 3-Ketoglutaryl-[acp] methyl ester => 3-Hydroxyglutaryl-[acp] methyl ester. 3-Ketoglutaryl-[acp] methyl ester + NADPH + H+ <=> 3-Hydroxyglutaryl-[acp] methyl ester + NADP+ (R10116, EC 1.1.1.100). Catalysed by 3-oxoacyl-[acyl-carrier protein] reductase: EH207_06335, fabG (EH207_07210), EH207_07515.
4. 3-Hydroxyglutaryl-[acp] methyl ester => Enoylglutaryl-[acp] methyl ester. 3-Hydroxyglutaryl-[acp] methyl ester <=> Enoylglutaryl-[acp] methyl ester + H2O (R10117, EC 4.2.1.59). Catalysed by 3-hydroxyacyl-[acyl-carrier-protein] dehydratase: fabZ (EH207_03800).
5. Enoylglutaryl-[acp] methyl ester => Glutaryl-[acp] methyl ester. Enoylglutaryl-[acp] methyl ester + NADPH + H+ <=> Glutaryl-[acp] methyl ester + NADP+ (R10118, EC 1.3.1.10). Catalysed by enoyl-[acyl-carrier protein] reductase I: fabI (EH207_08080).
6. Glutaryl-[acp] methyl ester => 3-Ketopimeloyl-[acp] methyl ester. Glutaryl-[acp] methyl ester + Malonyl-[acyl-carrier protein] <=> 3-Ketopimeloyl-[acp] methyl ester + CO2 + Acyl-carrier protein (R10119, EC 2.3.1.179, 2.3.1.41). Catalysed by 3-oxoacyl-[acyl-carrier-protein] synthase I: EH207_11985; 3-oxoacyl-[acyl-carrier-protein] synthase II: EH207_07220, EH207_07505.
7. 3-Ketopimeloyl-[acp] methyl ester => 3-Hydroxypimeloyl-[acp] methyl ester. 3-Ketopimeloyl-[acp] methyl ester + NADPH + H+ <=> 3-Hydroxypimeloyl-[acp] methyl ester + NADP+ (R10120, EC 1.1.1.100). Catalysed by 3-oxoacyl-[acyl-carrier protein] reductase: EH207_06335, fabG, EH207_07515.
8. 3-Hydroxypimeloyl-[acp] methyl ester => Enoylpimeloyl-[acp] methyl ester. 3-Hydroxypimeloyl-[acp] methyl ester <=> Enoylpimeloyl-[acp] methyl ester + H2O (R10121, EC 4.2.1.59). Catalysed by 3-hydroxyacyl-[acyl-carrier-protein] dehydratase: fabZ.
9. Enoylpimeloyl-[acp] methyl ester => Pimeloyl-[acyl-carrier protein] methyl ester. Enoylpimeloyl-[acp] methyl ester + NADPH + H+ <=> Pimeloyl-[acyl-carrier protein] methyl ester + NADP+ (R10122, EC 1.3.1.10). Catalysed by enoyl-[acyl-carrier protein] reductase I: fabI.
10. Pimeloyl-[acyl-carrier protein] methyl ester => Pimeloyl-[acyl-carrier protein]. Pimeloyl-[acyl-carrier protein] methyl ester + H2O <=> Pimeloyl-[acyl-carrier protein] + Methanol (R09725, EC 3.1.1.85). Catalysed by pimeloyl-[acyl-carrier protein] methyl ester esterase: bioH (EH207_00325).

[Riboflavin biosynthesis, plants and bacteria, GTP => riboflavin/FMN/FAD (module M00125, complete in this genome)]
1. GTP => 2,5-Diamino-6-(5-phospho-D-ribosylamino)pyrimidin-4(3H)-one. GTP + 4 H2O <=> Formate + 2,5-Diamino-6-(5-phospho-D-ribosylamino)pyrimidin-4(3H)-one + 2 Orthophosphate (R00425, EC 3.5.4.25). Catalysed by GTP cyclohydrolase II: ribA (EH207_07975).
2. 2,5-Diamino-6-(5-phospho-D-ribosylamino)pyrimidin-4(3H)-one => 5-Amino-6-(5'-phosphoribosylamino)uracil. 2,5-Diamino-6-(5-phospho-D-ribosylamino)pyrimidin-4(3H)-one + H2O <=> 5-Amino-6-(5'-phosphoribosylamino)uracil + Ammonia (R03459, EC 3.5.4.26). Catalysed by diaminohydroxyphosphoribosylaminopyrimidine deaminase / 5-amino-6-(5-phosphoribosylamino)uracil reductase: ribD (EH207_04600).
3. 5-Amino-6-(5'-phosphoribosylamino)uracil => 5-Amino-6-(5'-phospho-D-ribitylamino)uracil. 5-Amino-6-(5'-phospho-D-ribitylamino)uracil + NADP+ <=> 5-Amino-6-(5'-phosphoribosylamino)uracil + NADPH + H+ (R03458, EC 1.1.1.193). Catalysed by diaminohydroxyphosphoribosylaminopyrimidine deaminase / 5-amino-6-(5-phosphoribosylamino)uracil reductase: ribD.
4. 5-Amino-6-(5'-phospho-D-ribitylamino)uracil => 5-Amino-6-(1-D-ribitylamino)uracil. 5-Amino-6-(5'-phospho-D-ribitylamino)uracil + H2O <=> 5-Amino-6-(1-D-ribitylamino)uracil + Orthophosphate (R07280, EC 3.1.3.104). Catalysed by FMN hydrolase / 5-amino-6-(5-phospho-D-ribitylamino)uracil phosphatase: yigB (EH207_16015).
5. New starting compound: D-Ribulose 5-phosphate => L-3,4-Dihydroxybutan-2-one 4-phosphate. D-Ribulose 5-phosphate <=> L-3,4-Dihydroxybutan-2-one 4-phosphate + Formate (R07281, EC 4.1.99.12). Catalysed by 3,4-dihydroxy 2-butanone 4-phosphate synthase: ribB (EH207_03260).
6. 5-Amino-6-(1-D-ribitylamino)uracil + L-3,4-Dihydroxybutan-2-one 4-phosphate => 6,7-Dimethyl-8-(D-ribityl)lumazine. 5-Amino-6-(1-D-ribitylamino)uracil + L-3,4-Dihydroxybutan-2-one 4-phosphate <=> 6,7-Dimethyl-8-(D-ribityl)lumazine + 2 H2O + Orthophosphate (R04457, EC 2.5.1.78). Catalysed by 6,7-dimethyl-8-ribityllumazine synthase: EH207_04605.
7. 6,7-Dimethyl-8-(D-ribityl)lumazine => Riboflavin. 2 6,7-Dimethyl-8-(D-ribityl)lumazine <=> Riboflavin + 5-Amino-6-(1-D-ribitylamino)uracil (R00066, EC 2.5.1.9). Catalysed by riboflavin synthase: EH207_07885.
8. Riboflavin => FMN. ATP + Riboflavin <=> ADP + FMN (R00549, EC 2.7.1.26). Catalysed by riboflavin kinase / FMN adenylyltransferase: EH207_14495.
9. FMN => FAD. ATP + FMN <=> Diphosphate + FAD (R00161, EC 2.7.7.2). Catalysed by riboflavin kinase / FMN adenylyltransferase: EH207_14495.

[Menaquinone biosynthesis, chorismate (+ polyprenyl-PP) => menaquinol (module M00116, complete in this genome)]
1. Chorismate <=> Isochorismate (R01717, EC 5.4.4.2). Catalysed by menaquinone-specific isochorismate synthase: menF (EH207_05030).
2. Isochorismate => 2-Succinyl-5-enolpyruvyl-6-hydroxy-3-cyclohexene-1-carboxylate. Isochorismate + 2-Oxoglutarate <=> 2-Succinyl-5-enolpyruvyl-6-hydroxy-3-cyclohexene-1-carboxylate + CO2 (R08165, EC 2.2.1.9). Catalysed by 2-succinyl-5-enolpyruvyl-6-hydroxy-3-cyclohexene-1-carboxylate synthase: EH207_05035.
3. 2-Succinyl-5-enolpyruvyl-6-hydroxy-3-cyclohexene-1-carboxylate => (1R,6R)-6-Hydroxy-2-succinylcyclohexa-2,4-diene-1-carboxylate. 2-Succinyl-5-enolpyruvyl-6-hydroxy-3-cyclohexene-1-carboxylate <=> (1R,6R)-6-Hydroxy-2-succinylcyclohexa-2,4-diene-1-carboxylate + Pyruvate (R08166, EC 4.2.99.20). Catalysed by 2-succinyl-6-hydroxy-2,4-cyclohexadiene-1-carboxylate synthase: EH207_05040.
4. (1R,6R)-6-Hydroxy-2-succinylcyclohexa-2,4-diene-1-carboxylate => 2-Succinylbenzoate. 2-Succinylbenzoate + H2O <=> (1R,6R)-6-Hydroxy-2-succinylcyclohexa-2,4-diene-1-carboxylate (R04031, EC 4.2.1.113). Catalysed by o-succinylbenzoate synthase: EH207_05050.
5. 2-Succinylbenzoate => 2-Succinylbenzoyl-CoA. ATP + 2-Succinylbenzoate + CoA <=> AMP + Diphosphate + 2-Succinylbenzoyl-CoA (R04030, EC 6.2.1.26). Catalysed by o-succinylbenzoate---CoA ligase: EH207_05055.
6. 2-Succinylbenzoyl-CoA => 1,4-Dihydroxy-2-naphthoyl-CoA. 2-Succinylbenzoyl-CoA <=> 1,4-Dihydroxy-2-naphthoyl-CoA + H2O (R07263, EC 4.1.3.36). Catalysed by naphthoate synthase: menB (EH207_05045).
7. 1,4-Dihydroxy-2-naphthoyl-CoA => 1,4-Dihydroxy-2-naphthoate. 1,4-Dihydroxy-2-naphthoyl-CoA + H2O <=> 1,4-Dihydroxy-2-naphthoate + CoA (R07262, EC 3.1.2.28). Catalysed by 1,4-dihydroxy-2-naphthoyl-CoA hydrolase: EH207_07430.
8. 1,4-Dihydroxy-2-naphthoate + all-trans-Polyprenyl diphosphate => Demethylmenaquinol. all-trans-Polyprenyl diphosphate + 1,4-Dihydroxy-2-naphthoate <=> Demethylmenaquinol + Diphosphate + CO2 (R10757, EC 2.5.1.74). Catalysed by 1,4-dihydroxy-2-naphthoate polyprenyltransferase: EH207_16690.
9. Demethylmenaquinol => Menaquinol. Demethylmenaquinol + S-Adenosyl-L-methionine <=> Menaquinol + S-Adenosyl-L-homocysteine (R09736, EC 2.1.1.163). Catalysed by demethylmenaquinone methyltransferase / 2-methoxy-6-polyprenyl-1,4-benzoquinol methylase: ubiE (EH207_15210).

[Ubiquinone biosynthesis, prokaryotes, chorismate (+ polyprenyl-PP) => ubiquinol (module M00117, complete in this genome)]
1. Chorismate <=> 4-Hydroxybenzoate. 4-Hydroxybenzoate + Pyruvate <=> Chorismate (R01302, EC 4.1.3.40). Catalysed by chorismate lyase: EH207_02110.
2. 4-Hydroxybenzoate + all-trans-Polyprenyl diphosphate => 4-Hydroxy-3-polyprenylbenzoate. all-trans-Polyprenyl diphosphate + 4-Hydroxybenzoate <=> 4-Hydroxy-3-polyprenylbenzoate + Diphosphate (R05000, EC 2.5.1.39). Catalysed by 4-hydroxybenzoate polyprenyltransferase: EH207_02115.
3. 4-Hydroxy-3-polyprenylbenzoate => 2-Polyprenylphenol. 2-Polyprenylphenol + CO2 <=> 4-Hydroxy-3-polyprenylbenzoate (R04985, EC 4.1.1.98). Catalysed by 4-hydroxy-3-polyprenylbenzoate decarboxylase: EH207_15165; flavin prenyltransferase: EH207_11920.
4. 2-Polyprenylphenol => 2-Polyprenyl-6-hydroxyphenol. 2-Polyprenylphenol + NADPH + H+ + Oxygen <=> 2-Polyprenyl-6-hydroxyphenol + NADP+ + H2O (R08768, EC 1.14.13.240). Catalysed by 2-polyprenylphenol 6-hydroxylase: EH207_01690.
5. 2-Polyprenyl-6-hydroxyphenol => 2-Polyprenyl-6-methoxyphenol. 2-Polyprenyl-6-hydroxyphenol + S-Adenosyl-L-methionine <=> 2-Polyprenyl-6-methoxyphenol + S-Adenosyl-L-homocysteine (R08769, EC 2.1.1.222). Catalysed by 2-polyprenyl-6-hydroxyphenyl methylase / 3-demethylubiquinone-9 3-methyltransferase: ubiG (EH207_05000).
6. 2-Polyprenyl-6-methoxyphenol => 2-Methoxy-6-all-trans-polyprenyl-1,4-benzoquinol. 2-Polyprenyl-6-methoxyphenol + Oxygen <=> 2-Methoxy-6-all-trans-polyprenyl-1,4-benzoquinol + H2O (R12658, EC 1.14.13.-). Catalysed by 2-octaprenyl-6-methoxyphenol hydroxylase: EH207_01695.
7. 2-Methoxy-6-all-trans-polyprenyl-1,4-benzoquinol => 5-Methoxy-2-methyl-3-(all-trans-polyprenyl)benzene-1,4-diol. S-Adenosyl-L-methionine + 2-Methoxy-6-all-trans-polyprenyl-1,4-benzoquinol <=> S-Adenosyl-L-homocysteine + 5-Methoxy-2-methyl-3-(all-trans-polyprenyl)benzene-1,4-diol (R09737, EC 2.1.1.201). Catalysed by demethylmenaquinone methyltransferase / 2-methoxy-6-polyprenyl-1,4-benzoquinol methylase: ubiE.
8. 5-Methoxy-2-methyl-3-(all-trans-polyprenyl)benzene-1,4-diol => 3-Demethylubiquinol. 5-Methoxy-2-methyl-3-(all-trans-polyprenyl)benzene-1,4-diol + Reduced acceptor + Oxygen <=> 3-Demethylubiquinol + Acceptor + H2O (R12067, EC 1.14.99.60). Catalysed by 3-demethoxyubiquinol 3-hydroxylase: EH207_05380.
9. 3-Demethylubiquinol => Ubiquinol. S-Adenosyl-L-methionine + 3-Demethylubiquinol <=> S-Adenosyl-L-homocysteine + Ubiquinol (R12657, EC 2.1.1.64). Catalysed by 2-polyprenyl-6-hydroxyphenyl methylase / 3-demethylubiquinone-9 3-methyltransferase: ubiG.

[Tetrahydrofolate biosynthesis, GTP => THF (module M00126, complete in this genome)]
1. GTP => Formamidopyrimidine nucleoside triphosphate. GTP + H2O <=> Formamidopyrimidine nucleoside triphosphate (R00428, EC 3.5.4.16). Catalysed by GTP cyclohydrolase IA: folE (EH207_10430).
2. Formamidopyrimidine nucleoside triphosphate => 2,5-Diaminopyrimidine nucleoside triphosphate. Formamidopyrimidine nucleoside triphosphate + H2O <=> 2,5-Diaminopyrimidine nucleoside triphosphate + Formate (R05046, EC 3.5.4.16). Catalysed by GTP cyclohydrolase IA: folE.
3. 2,5-Diaminopyrimidine nucleoside triphosphate <=> 2,5-Diamino-6-(5'-triphosphoryl-3',4'-trihydroxy-2'-oxopentyl)-amino-4-oxopyrimidine (R05048, EC 3.5.4.16). Catalysed by GTP cyclohydrolase IA: folE.
4. 2,5-Diamino-6-(5'-triphosphoryl-3',4'-trihydroxy-2'-oxopentyl)-amino-4-oxopyrimidine => 7,8-Dihydroneopterin 3'-triphosphate. 7,8-Dihydroneopterin 3'-triphosphate + H2O <=> 2,5-Diamino-6-(5'-triphosphoryl-3',4'-trihydroxy-2'-oxopentyl)-amino-4-oxopyrimidine (R04639, EC 3.5.4.16). Catalysed by GTP cyclohydrolase IA: folE.
5. 7,8-Dihydroneopterin 3'-triphosphate => Dihydroneopterin phosphate. 7,8-Dihydroneopterin 3'-triphosphate + H2O <=> Dihydroneopterin phosphate + Diphosphate (R04638, EC 3.6.1.67). Catalysed by dihydroneopterin triphosphate diphosphatase: EH207_09760.
6. Dihydroneopterin phosphate => 7,8-Dihydroneopterin. Reaction R04621. No gene is listed for this step.
  Alternative to steps 5-6: 7,8-Dihydroneopterin 3'-triphosphate => 7,8-Dihydroneopterin. 7,8-Dihydroneopterin 3'-triphosphate + 3 H2O <=> 7,8-Dihydroneopterin + 3 Orthophosphate (R04620, EC 3.1.3.1). Catalysed by alkaline phosphatase: EH207_00335.
7. 7,8-Dihydroneopterin => 6-(Hydroxymethyl)-7,8-dihydropterin. 7,8-Dihydroneopterin <=> Glycolaldehyde + 6-(Hydroxymethyl)-7,8-dihydropterin (R03504, EC 4.1.2.25). Catalysed by 7,8-dihydroneopterin aldolase/epimerase/oxygenase: EH207_13650.
8. 6-(Hydroxymethyl)-7,8-dihydropterin => 6-Hydroxymethyl-7,8-dihydropterin diphosphate. ATP + 6-(Hydroxymethyl)-7,8-dihydropterin <=> AMP + 6-Hydroxymethyl-7,8-dihydropterin diphosphate (R03503, EC 2.7.6.3). Catalysed by 2-amino-4-hydroxy-6-hydroxymethyldihydropteridine diphosphokinase: folK (EH207_13305).
9. From the product of step 7: 6-(Hydroxymethyl)-7,8-dihydropterin => Dihydropteroate. 6-(Hydroxymethyl)-7,8-dihydropterin + 4-Aminobenzoate <=> Dihydropteroate + H2O (R03066, EC 2.5.1.15). Catalysed by dihydropteroate synthase: EH207_02390.
10. From the product of step 8: 6-Hydroxymethyl-7,8-dihydropterin diphosphate => Dihydropteroate. 6-Hydroxymethyl-7,8-dihydropterin diphosphate + 4-Aminobenzoate <=> Diphosphate + Dihydropteroate (R03067, EC 2.5.1.15). Catalysed by dihydropteroate synthase: EH207_02390.
11. Dihydropteroate => Dihydrofolate. ATP + Dihydropteroate + L-Glutamate <=> ADP + Orthophosphate + Dihydrofolate (R02237, EC 6.3.2.12, 6.3.2.17). Catalysed by dihydrofolate synthase / folylpolyglutamate synthase: EH207_11940.
12. Dihydrofolate <=> Tetrahydrofolate. Tetrahydrofolate + NAD+ <=> Dihydrofolate + NADH + H+ (R00936, EC 1.5.1.3). Catalysed by dihydrofolate reductase: EH207_14435. Alternatively: Tetrahydrofolate + NADP+ <=> Dihydrofolate + NADPH + H+ (R00939, EC 1.5.1.3). Catalysed by dihydrofolate reductase: EH207_14435.

[Thiamine biosynthesis, prokaryotes, AIR (+ DXP/tyrosine) => TMP/TPP (module M00127, complete in this genome)]
1. Sulfur-carrier protein => Adenylyl-[sulfur-carrier protein]. Sulfur-carrier protein + ATP <=> Adenylyl-[sulfur-carrier protein] + Diphosphate (R07459, EC 2.7.7.73). Catalysed by sulfur carrier protein ThiS adenylyltransferase: EH207_16445.
2. Adenylyl-[sulfur-carrier protein] => Thiocarboxy-[sulfur-carrier protein]. [Enzyme]-S-sulfanylcysteine + Adenylyl-[sulfur-carrier protein] + Reduced acceptor <=> AMP + Thiocarboxy-[sulfur-carrier protein] + [Enzyme]-cysteine + Acceptor (R07461, EC 2.8.1.4). Catalysed by tRNA uracil 4-sulfurtransferase: thiI (EH207_04660).
3. New starting compound: L-Tyrosine => Iminoglycine. L-Tyrosine + S-Adenosyl-L-methionine + Reduced acceptor <=> Iminoglycine + 4-Cresol + 5'-Deoxyadenosine + L-Methionine + Acceptor (R10246, EC 4.1.99.19). Catalysed by 2-iminoacetate synthase: thiH (EH207_16460).
4. 1-Deoxy-D-xylulose 5-phosphate + Iminoglycine + Thiocarboxy-[sulfur-carrier protein] => 2-[(2R,5Z)-2-Carboxy-4-methylthiazol-5(2H)-ylidene]ethyl phosphate. 1-Deoxy-D-xylulose 5-phosphate + Iminoglycine + Thiocarboxy-[sulfur-carrier protein] <=> 2-[(2R,5Z)-2-Carboxy-4-methylthiazol-5(2H)-ylidene]ethyl phosphate + Sulfur-carrier protein + 2 H2O (R10247, EC 2.8.1.10). Catalysed by thiazole synthase: EH207_16455.
5. 2-[(2R,5Z)-2-Carboxy-4-methylthiazol-5(2H)-ylidene]ethyl phosphate => 2-(2-Carboxy-4-methylthiazol-5-yl)ethyl phosphate. Reaction R09977. No gene is listed for this step.
6. New starting compound: Aminoimidazole ribotide => 4-Amino-2-methyl-5-(phosphooxymethyl)pyrimidine. Aminoimidazole ribotide + S-Adenosyl-L-methionine <=> 4-Amino-2-methyl-5-(phosphooxymethyl)pyrimidine + 5'-Deoxyadenosine + L-Methionine + Formate + CO (R03472, EC 4.1.99.17). Catalysed by phosphomethylpyrimidine synthase: thiC (EH207_16435).
7. 4-Amino-2-methyl-5-(phosphooxymethyl)pyrimidine => 4-Amino-5-hydroxymethyl-2-methylpyrimidine diphosphate. ATP + 4-Amino-2-methyl-5-(phosphooxymethyl)pyrimidine <=> ADP + 4-Amino-5-hydroxymethyl-2-methylpyrimidine diphosphate (R04509, EC 2.7.4.7). Catalysed by hydroxymethylpyrimidine/phosphomethylpyrimidine kinase: thiD (EH207_12495).
8. 4-Amino-5-hydroxymethyl-2-methylpyrimidine diphosphate + 2-(2-Carboxy-4-methylthiazol-5-yl)ethyl phosphate => Thiamin monophosphate. 4-Amino-5-hydroxymethyl-2-methylpyrimidine diphosphate + 2-(2-Carboxy-4-methylthiazol-5-yl)ethyl phosphate <=> Thiamin monophosphate + Diphosphate + CO2 (R10712, EC 2.5.1.3). Catalysed by thiamine-phosphate pyrophosphorylase: EH207_16440.
9. Thiamin monophosphate => Thiamin diphosphate. ATP + Thiamin monophosphate <=> ADP + Thiamin diphosphate (R00617, EC 2.7.4.16). Catalysed by thiamine-monophosphate kinase: EH207_04615.

[Siroheme biosynthesis, glutamyl-tRNA => siroheme (module M00846, complete in this genome)]
1. L-Glutamyl-tRNA(Glu) => (S)-4-Amino-5-oxopentanoate. Reaction R04109 (EH207_08710), as in step 2 of module M00121.
2. (S)-4-Amino-5-oxopentanoate => 5-Aminolevulinate. Reaction R02272 (hemL), as in step 3 of module M00121.
3. 5-Aminolevulinate => Porphobilinogen. Reaction R00036 (hemB), as in step 4 of module M00121.
4. Porphobilinogen => Hydroxymethylbilane. Reaction R00084 (EH207_16050), as in step 5 of module M00121.
5. Hydroxymethylbilane => Uroporphyrinogen III. Reaction R03165 (EH207_16055), as in step 6 of module M00121.
6. Uroporphyrinogen III => Precorrin 2. 2 S-Adenosyl-L-methionine + Uroporphyrinogen III <=> 2 S-Adenosyl-L-homocysteine + Precorrin 2 (R03194, EC 2.1.1.107). Catalysed by uroporphyrin-III C-methyltransferase / precorrin-2 dehydrogenase / sirohydrochlorin ferrochelatase: cobA (EH207_13520); uroporphyrin-III C-methyltransferase: EH207_16060.
7. Precorrin 2 => Sirohydrochlorin. Precorrin 2 + NAD+ <=> Sirohydrochlorin + NADH + H+ (R03947, EC 1.3.1.76). Catalysed by uroporphyrin-III C-methyltransferase / precorrin-2 dehydrogenase / sirohydrochlorin ferrochelatase: cobA.
8. Sirohydrochlorin => Siroheme. Siroheme + 2 H+ <=> Fe2+ + Sirohydrochlorin (R02864, EC 4.99.1.4). Catalysed by uroporphyrin-III C-methyltransferase / precorrin-2 dehydrogenase / sirohydrochlorin ferrochelatase: cobA.

[Ubiquinone biosynthesis, O2-independent, prokaryotes, chorismate (+ polyprenyl-PP) => ubiquinol (module M00989, complete in this genome)]
1. Chorismate <=> 4-Hydroxybenzoate. Reaction R01302 (EH207_02110), as in step 1 of module M00117.
2. 4-Hydroxybenzoate + all-trans-Polyprenyl diphosphate => 4-Hydroxy-3-polyprenylbenzoate. Reaction R05000 (EH207_02115), as in step 2 of module M00117.
3. 4-Hydroxy-3-polyprenylbenzoate => 2-Polyprenylphenol. Reaction R04985 (EH207_15165, EH207_11920), as in step 3 of module M00117.
4. 2-Polyprenylphenol => 2-Polyprenyl-6-hydroxyphenol. 2-Polyprenylphenol + Prephenate + Acceptor <=> 2-Polyprenyl-6-hydroxyphenol + Phenylpyruvate + CO2 + Reduced acceptor (R13439, EC 1.97.1.15). Catalysed by 2-(all-trans-polyprenyl)phenol 6-hydroxylase (prephenate) UbiU: EH207_02480; 2-(all-trans-polyprenyl)phenol 6-hydroxylase (prephenate) UbiV: EH207_02475.
5. 2-Polyprenyl-6-hydroxyphenol => 2-Polyprenyl-6-methoxyphenol. Reaction R08769 (ubiG), as in step 5 of module M00117.
6. 2-Polyprenyl-6-methoxyphenol => 2-Methoxy-6-all-trans-polyprenyl-1,4-benzoquinol. 2-Polyprenyl-6-methoxyphenol + Prephenate + Acceptor <=> 2-Methoxy-6-all-trans-polyprenyl-1,4-benzoquinol + Phenylpyruvate + CO2 + Reduced acceptor (R13440, EC 1.97.1.15). Catalysed by 2-(all-trans-polyprenyl)phenol 6-hydroxylase (prephenate) UbiU: EH207_02480; 2-(all-trans-polyprenyl)phenol 6-hydroxylase (prephenate) UbiV: EH207_02475.
7. 2-Methoxy-6-all-trans-polyprenyl-1,4-benzoquinol => 5-Methoxy-2-methyl-3-(all-trans-polyprenyl)benzene-1,4-diol. Reaction R09737 (ubiE), as in step 7 of module M00117.
8. 5-Methoxy-2-methyl-3-(all-trans-polyprenyl)benzene-1,4-diol => 3-Demethylubiquinol. 5-Methoxy-2-methyl-3-(all-trans-polyprenyl)benzene-1,4-diol + Prephenate + Acceptor <=> 3-Demethylubiquinol + Phenylpyruvate + CO2 + Reduced acceptor (R13441, EC 1.97.1.15). Catalysed by 2-(all-trans-polyprenyl)phenol 6-hydroxylase (prephenate) UbiU: EH207_02480; 2-(all-trans-polyprenyl)phenol 6-hydroxylase (prephenate) UbiV: EH207_02475.
